GCF_000154205.1_ASM15420v1_genomic (zimmmermann-kogadeeva-group/GEMsembler): xyloglucan degradation II (exoglucanase)
Organism: an organism or community that the file does not name
14 reactions and 7 genes.

- H2O + Lactose-6-phosphate → Phosphate + LACT in the cytosol. glycosyl hydrolase family 35 protein (EC 3.2.1.23), encoded by NZ_DS362232.1_36359_33339 or NZ_DS362246.1_266950_270000 or NZ_DS362247.1_340552_343545 or NZ_DS362248.1_36971_39988 or NZ_DS362248.1_164305_167331 or NZ_DS362248.1_160092_163124 or NZ_DS362248.1_31166_32773.
- H2O + LACT → D-Glucose + Galactose in the cytosol. Lactose galactohydrolase (EC 3.2.1.23), encoded by NZ_DS362232.1_36359_33339 or NZ_DS362246.1_266950_270000 or NZ_DS362247.1_340552_343545 or NZ_DS362248.1_36971_39988 or NZ_DS362248.1_164305_167331 or NZ_DS362248.1_160092_163124 or NZ_DS362248.1_31166_32773. KEGG R01100, R06114; MetaNetX MNXR101000.
- H2O + LACT → Galactose + ALPHA-D-GLUCOSE in the cytosol. Lactose galactohydrolase (EC 3.2.1.23), encoded by NZ_DS362232.1_36359_33339 or NZ_DS362246.1_266950_270000 or NZ_DS362247.1_340552_343545 or NZ_DS362248.1_36971_39988 or NZ_DS362248.1_164305_167331 or NZ_DS362248.1_160092_163124 or NZ_DS362248.1_31166_32773.
- H2O + LacCer → beta D-Galactose + Glucocerebroside in the cytosol. beta-D-Galactosyl-1,4-beta-D-glucosylceramide galactohydrolase (EC 3.2.1.23), encoded by NZ_DS362232.1_36359_33339 or NZ_DS362246.1_266950_270000 or NZ_DS362247.1_340552_343545 or NZ_DS362248.1_36971_39988 or NZ_DS362248.1_164305_167331 or NZ_DS362248.1_160092_163124 or NZ_DS362248.1_31166_32773.
- H2O + 3-Ketolactose → beta-D-Glucose + 3-Keto-beta-D-galactose in the cytosol. 3-Ketolactose galactohydrolase (EC 3.2.1.23), encoded by NZ_DS362232.1_36359_33339 or NZ_DS362246.1_266950_270000 or NZ_DS362247.1_340552_343545 or NZ_DS362248.1_36971_39988 or NZ_DS362248.1_164305_167331 or NZ_DS362248.1_160092_163124 or NZ_DS362248.1_31166_32773. KEGG R04783, R06144; MetaNetX MNXR109113.
- H2O + GA1 → Galactose + GA2 in the cytosol. Gal-beta1->3GalNAc-beta1->4Gal-beta1->4Glc-beta1->1'Cer galactohydrolase (EC 3.2.1.23), encoded by NZ_DS362232.1_36359_33339 or NZ_DS362246.1_266950_270000 or NZ_DS362247.1_340552_343545 or NZ_DS362248.1_36971_39988 or NZ_DS362248.1_164305_167331 or NZ_DS362248.1_160092_163124 or NZ_DS362248.1_31166_32773. KEGG R05112, R05994; MetaNetX MNXR109324.
- H2O + GM1 ⇌ Galactose + GM2 in the cytosol. glycosyl hydrolase family 35 protein (EC 3.2.1.23), encoded by NZ_DS362232.1_36359_33339 or NZ_DS362246.1_266950_270000 or NZ_DS362247.1_340552_343545 or NZ_DS362248.1_36971_39988 or NZ_DS362248.1_164305_167331 or NZ_DS362248.1_160092_163124 or NZ_DS362248.1_31166_32773.
- H2O + LacCer → Galactose + Glucocerebroside in the cytosol. beta-D-Galactosyl-1,4-beta-D-glucosylceramide galactohydrolase (EC 3.2.1.23), encoded by NZ_DS362232.1_36359_33339 or NZ_DS362246.1_266950_270000 or NZ_DS362247.1_340552_343545 or NZ_DS362248.1_36971_39988 or NZ_DS362248.1_164305_167331 or NZ_DS362248.1_160092_163124 or NZ_DS362248.1_31166_32773. KEGG R03355, R06099; MetaNetX MNXR108115.
- H2O + GM1 → Galactose + GM2 in the cytosol. D-Galactosyl-N-acetyl-D-galactosaminyl-(N-acetylneuraminyl)-D- galactosyl-D-glucosylceramide galactohydrolase (EC 3.2.1.23), encoded by NZ_DS362232.1_36359_33339 or NZ_DS362246.1_266950_270000 or NZ_DS362247.1_340552_343545 or NZ_DS362248.1_36971_39988 or NZ_DS362248.1_164305_167331 or NZ_DS362248.1_160092_163124 or NZ_DS362248.1_31166_32773. KEGG R04633, R06010; MetaNetX MNXR109012.
- H2O + LacCer → Glucocerebroside + alpha-D-Galactose in the cytosol. R06099 (EC 3.2.1.23), encoded by NZ_DS362232.1_36359_33339 or NZ_DS362246.1_266950_270000 or NZ_DS362247.1_340552_343545 or NZ_DS362248.1_36971_39988 or NZ_DS362248.1_164305_167331 or NZ_DS362248.1_160092_163124 or NZ_DS362248.1_31166_32773.
- H2O + GM1 → beta D-Galactose + GM2 in the cytosol. D-Galactosyl-N-acetyl-D-galactosaminyl-(N-acetylneuraminyl)-D- galactosyl-D-glucosylceramide galactohydrolase (EC 3.2.1.23), encoded by NZ_DS362232.1_36359_33339 or NZ_DS362246.1_266950_270000 or NZ_DS362247.1_340552_343545 or NZ_DS362248.1_36971_39988 or NZ_DS362248.1_164305_167331 or NZ_DS362248.1_160092_163124 or NZ_DS362248.1_31166_32773.
- H2O + GM1 → GM2 + alpha-D-Galactose in the cytosol. D-Galactosyl-N-acetyl-D-galactosaminyl-(N-acetylneuraminyl)-D- galactosyl-D-glucosylceramide galactohydrolase (EC 3.2.1.23), encoded by NZ_DS362232.1_36359_33339 or NZ_DS362246.1_266950_270000 or NZ_DS362247.1_340552_343545 or NZ_DS362248.1_36971_39988 or NZ_DS362248.1_164305_167331 or NZ_DS362248.1_160092_163124 or NZ_DS362248.1_31166_32773.
- H2O + GA1 → beta D-Galactose + GA2 in the cytosol. Gal-beta1->3GalNAc-beta1->4Gal-beta1->4Glc-beta1->1'Cer galactohydrolase (EC 3.2.1.23), encoded by NZ_DS362232.1_36359_33339 or NZ_DS362246.1_266950_270000 or NZ_DS362247.1_340552_343545 or NZ_DS362248.1_36971_39988 or NZ_DS362248.1_164305_167331 or NZ_DS362248.1_160092_163124 or NZ_DS362248.1_31166_32773.
- H2O + GA1 → GA2 + alpha-D-Galactose in the cytosol. Gal-beta1->3GalNAc-beta1->4Gal-beta1->4Glc-beta1->1'Cer galactohydrolase (EC 3.2.1.23), encoded by NZ_DS362232.1_36359_33339 or NZ_DS362246.1_266950_270000 or NZ_DS362247.1_340552_343545 or NZ_DS362248.1_36971_39988 or NZ_DS362248.1_164305_167331 or NZ_DS362248.1_160092_163124 or NZ_DS362248.1_31166_32773.